SRR22360817_bin.7 (ParkinsonLab/Chicken_microbiome): NAD de novo biosynthesis IV (anaerobic)
Organism: an organism or community that the file does not name
4 reactions and 2 genes.

1. ATP:nicotinamide-nucleotide adenylyltransferase (rxn00105_c0), EC 2.7.7.18
   Nicotinamide ribonucleotide + ATP <-> NAD + PPi  (cytosol)
   Genes: k141_50769_985_389
   KEGG R00137; MetaNetX MNXR95841

2. ATP:nicotinamide-nucleotide adenylyltransferase (rxn02155_c0), EC 2.7.7.18
   ATP + Nicotinate ribonucleotide <-> PPi + Deamido-NAD  (cytosol)
   Genes: k141_50769_985_389
   KEGG R03005; MetaNetX MNXR101978

3. deamido-NAD+:ammonia ligase (AMP-forming) (rxn00138_c0), EC 6.3.5.1
   ATP + NH3 + Deamido-NAD -> 2 H+ + NAD + AMP + PPi  (cytosol)
   Genes: k141_160733_1540_50
   KEGG R00189; MetaNetX MNXR101897

4. Deamido-NAD+:L-glutamine amido-ligase (AMP-forming) (rxn00190_c0), EC 6.3.5.1
   H2O + ATP + Deamido-NAD + L-Glutamine -> 2 H+ + NAD + AMP + PPi + L-Glutamate  (cytosol)
   Genes: k141_160733_1540_50
   KEGG R00257; MetaNetX MNXR97678

Genes: k141_50769_985_389, k141_160733_1540_50